SRR9275343.asm1 (Gibbons-Lab/2021_microbiome_course_data): Nucleotide Metabolism
Organism: an organism or community that the file does not name
13 reactions and 11 genes.
The model file names no subsystems; reactions are grouped by the subsystem or pathway that their identifiers have in BiGG, VMH, KEGG or MetaCyc, so a group may be only a fragment of its pathway.

1. Adenylate kinase (Inorganic triphosphate) (ADK2), EC 2.7.4.3
   AMP + Inorganic triphosphate <=> ADP + Diphosphate  (cytosol)
   Genes: k79_63_49

2. Adenylate kinase (Inorganic triphosphate) (ADK2_1)
   AMP + Inorganic triphosphate <=> ADP + Diphosphate  (cytosol)
   Genes: k79_63_49

3. NCAIR synthetase and NCAIR mutase (AIRC4)
   5-amino-1-(5-phospho-D-ribosyl)imidazole + ATP + Bicarbonate => 5-amino-1-(5-phospho-D-ribosyl)imidazole-4-carboxylate + ADP + H+ + Phosphate  (cytosol)
   Genes: k79_61_318 and k79_61_319

4. Aspartate carbamoyltransferase (ASPCT_2)
   L-Aspartate + Carbamoyl phosphate => N-Carbamoyl-L-aspartate + H+ + Phosphate  (cytosol)
   Genes: k79_61_54

5. CMP deaminase (CMPDAi), EC 3.5.4.12
   CMP + H2O + H+ => Ammonium + UMP  (cytosol)
   Genes: k79_23_58

6. CTP synthase  NH3 (CTPS1), EC 6.3.4.2
   ATP + Ammonium + UTP => ADP + CTP + 2 H+ + Phosphate  (cytosol)
   Genes: k79_61_107

7. Dihydoorotic acid dehydrogenase NAD (DHORD6)
   (S)-Dihydroorotate + NAD+ => H+ + NADH + Orotate  (cytosol)
   Genes: k79_61_49

8. Deoxyuridine kinase (ATP:Deoxyuridine) (DURIK1_1)
   ATP + Deoxyuridine => ADP + DUMP + H+  (cytosol)

9. Glutamyl-tRNA synthetase (GLUTRS_3)
   ATP + L-Glutamate + TRNA (Glu) => AMP + L-Glutamyl-tRNA(Glu) + Diphosphate  (cytosol)
   Genes: k79_63_214

10. 5-Methylcytosine aminohydrolase (MCSNAH), EC 3.5.4.1
   5-Methylcytosine + H2O + H+ => Ammonium + Thymine  (cytosol)
   Genes: k79_41_9

11. NAD kinase dTTP (NADKd)
   DTTP + NAD+ <=> DTDP + NADP+ + H+  (cytosol)
   Genes: k79_36_48

12. Purine-nucleoside phosphorylase (Xanthosine) (PUNP7_1)
   Phosphate + Xanthosine <=> Alpha-D-Ribose 1-phosphate + Xanthine  (cytosol)

13. ITP cytidine 5'-phosphotransferase (UUPP)
   Cytidine + ITP => CMP + IDP + H+  (cytosol)
   Genes: k79_7_3